Pathway: Aminobenzoate degradation - Idiomarina sp. PL1-037
KEGG pathway idp00627
Organism: Idiomarina sp. PL1-037 (Prokaryotes > Bacteria > other Gammaproteobacteria > Idiomarina)
Derived from the reference map by orthology, which does not show that the pathway is active here.
Class: Metabolism > Xenobiotics biodegradation and metabolism

Reactions:
- Phenol => 4-Hydroxybenzoate. 4-Hydroxybenzoate <=> Phenol + CO2 (R01238, EC 4.1.1.61). Catalysed by flavin prenyltransferase: U0358_11615.
- Benzamide => Benzoate. Benzamide + H2O <=> Benzoate + Ammonia (R05590, EC 3.5.1.4). Catalysed by amidase: U0358_10105.
